filtered-Reactions.tbl (DriesClose/Validation-PaRMMoSaHN): genome-scale metabolic model of an organism or community that the file does not name
File M_gnavus_cs_an-draft.xml in the GitHub repository DriesClose/Validation-PaRMMoSaHN.
gapseq version: 1.4.0; Sequence DB md5sum: 954ab58 (2024-11-06, Bacteria)

The model has 1339 reactions, 1247 metabolites and 434 genes. Metabolites by compartment: cytosol 1077, extracellular space 160, periplasm 10.

Subsystems (reactions, genes):
- Reactions with no subsystem: 207, 94
- Exchange and demand reactions: 161, 0
- serotonin degradation: 60, 9
- noradrenaline and adrenaline degradation: 60, 9
- heterolactic fermentation: 48, 21
- mycolate biosynthesis: 48, 5
- L-tryptophan degradation X (mammalian, via tryptamine): 44, 6
- MUC-GLYCAN DEG: 44, 6
- glycolysis I (from glucose 6-phosphate): 43, 15
- putrescine degradation III: 43, 5
- dopamine degradation: 43, 5
- aromatic biogenic amine degradation (bacteria): 43, 5
- glycolysis III (from glucose): 42, 16
- ethanol degradation II: 42, 7
- phytol degradation: 42, 7
- glycolysis II (from fructose 6-phosphate): 39, 14
- (5Z)-dodecenoate biosynthesis II: 37, 5
- fatty acid elongation -- saturated: 37, 4
- pyruvate fermentation to isobutanol (engineered): 36, 12
- glycolysis IV (plant cytosol): 36, 14
- fatty acid biosynthesis initiation (type I): 35, 6
- salidroside biosynthesis: 35, 9
- anteiso-branched-chain fatty acid biosynthesis: 35, 5
- odd iso-branched-chain fatty acid biosynthesis: 35, 5
- even iso-branched-chain fatty acid biosynthesis: 35, 5
- palmitate biosynthesis I (type I fatty acid synthase): 35, 5
- pyrimidine deoxyribonucleotides de novo biosynthesis I: 34, 5
- streptorubin B biosynthesis: 34, 4
- stachyose degradation: 33, 3
- palmitate biosynthesis II (type II fatty acid synthase): 33, 5
- pyrimidine deoxyribonucleotides de novo biosynthesis III: 32, 4
- mitochondrial NADPH production (yeast): 32, 4
- (5Z)-dodecenoate biosynthesis I: 32, 4
- stearate biosynthesis II (bacteria and plants): 32, 4
- palmitoleate biosynthesis I (from (5Z)-dodec-5-enoate): 32, 4
- 8-amino-7-oxononanoate biosynthesis I: 32, 4
- gondoate biosynthesis (anaerobic): 32, 4
- oleate biosynthesis IV (anaerobic): 32, 4
- melibiose degradation: 30, 2
- pyrimidine deoxyribonucleotides de novo biosynthesis II: 29, 3
- detoxification of reactive carbonyls in chloroplasts: 29, 3
- ethanol degradation IV: 28, 4
- 1,3-propanediol biosynthesis (engineered): 28, 9
- stearate biosynthesis III (fungi): 28, 4
- BIFIDOSHUNT2: 27, 13
- Bifidobacterium shunt: 26, 13
- sphingosine and sphingosine-1-phosphate metabolism: 26, 8
- methylglyoxal degradation III: 26, 3
- ceramide and sphingolipid recycling and degradation (yeast): 25, 3
- octane oxidation: 25, 3
- fatty acid alpha-oxidation I (plants): 25, 3
- alkane oxidation: 25, 3
- histamine degradation: 25, 3
- ethanol degradation III: 25, 3
- fatty acid alpha-oxidation II: 25, 3
- ceramide degradation by alpha-oxidation: 25, 3
- hypotaurine degradation: 25, 3
- limonene degradation IV (anaerobic): 25, 3
- 3-methylbutanol biosynthesis (engineered): 25, 12
- glycogen degradation I: 24, 13
- methylaspartate cycle: 24, 8
- TCA cycle IV (2-oxoglutarate decarboxylase): 24, 8
- tetradecanoate biosynthesis (mitochondria): 24, 5
- L-isoleucine biosynthesis I (from threonine): 23, 9
- formaldehyde assimilation II (assimilatory RuMP Cycle): 23, 6
- octanoyl-[acyl-carrier protein] biosynthesis (mitochondria, yeast): 23, 4
- PWY-8279: 23, 4
- butanol and isobutanol biosynthesis (engineered): 22, 10
- gluconeogenesis I: 22, 14
- PWY-8404: 22, 10
- TCA cycle V (2-oxoglutarate synthase): 22, 6
- TCA cycle VII (acetate-producers): 22, 6
- L-tryptophan degradation V (side chain pathway): 22, 7
- L-isoleucine biosynthesis III: 21, 6
- L-valine biosynthesis: 21, 6
- glycolysis V (Pyrococcus): 21, 9
- pyruvate fermentation to ethanol I: 21, 8
- acetylene degradation: 21, 9
- ethanolamine utilization: 21, 9
- partial TCA cycle (obligate autotrophs): 21, 6
- TCA cycle I (prokaryotic): 21, 6
- L-valine degradation II: 21, 8
- L-leucine degradation III: 21, 8
- L-isoleucine degradation II: 21, 8
- cis-vaccenate biosynthesis: 21, 4
- pyrimidine deoxyribonucleotides de novo biosynthesis IV: 20, 4
- L-phenylalanine degradation III: 20, 8
- homocysteine and cysteine interconversion: 20, 2
- pyrimidine deoxyribonucleotides biosynthesis from CTP: 19, 4
- ethanol degradation I: 19, 7
- pyruvate fermentation to ethanol III: 19, 7
- sucrose biosynthesis II: 19, 8
- pyrimidine ribonucleosides salvage I: 19, 1
- L-tyrosine degradation III: 19, 8
- (S)-propane-1,2-diol degradation: 19, 9
- L-methionine degradation III: 18, 9
- pyruvate fermentation to ethanol II: 18, 9
- gluconeogenesis III: 18, 11
- L-tryptophan degradation VI (via tryptamine): 18, 2
- melatonin degradation II: 18, 2
- TYR-DEG-4HPAC: 18, 2
- stearate biosynthesis IV: 18, 3
- tRNA charging: 18, 20
- dZTP biosynthesis: 17, 1
- guanosine deoxyribonucleotides de novo biosynthesis II: 17, 3
- guanosine deoxyribonucleotides de novo biosynthesis I: 17, 3
- UTP and CTP de novo biosynthesis: 17, 4
- Entner-Doudoroff pathway III (semi-phosphorylative): 17, 9
- L-glutamine biosynthesis III: 17, 6
- phenylethanol biosynthesis: 17, 7
- acetaldehyde biosynthesis I: 17, 7
- L-methionine biosynthesis I: 17, 3
- phosphatidylethanolamine biosynthesis I: 17, 1
- cellulose degradation II (fungi): 16, 7
- anaerobic energy metabolism (invertebrates, cytosol): 16, 3
- TCA cycle VI (Helicobacter): 16, 4
- L-methionine biosynthesis II (plants): 16, 2
- PWY-8440: 16, 6
- L-isoleucine biosynthesis IV: 15, 6
- L-isoleucine biosynthesis II: 15, 6
- alpha-tomatine degradation: 15, 1
- linamarin degradation: 15, 1
- coumarin biosynthesis (via 2-coumarate): 15, 1
- lotaustralin degradation: 15, 1
- linustatin bioactivation: 15, 1
- neolinustatin bioactivation: 15, 1
- firefly bioluminescence: 15, 1
- tunicamycin biosynthesis: 15, 1
- pyrimidine deoxyribonucleotides dephosphorylation: 15, 1
- ppGpp biosynthesis: 15, 2
- guanosine ribonucleotides de novo biosynthesis: 15, 2
- reductive TCA cycle I: 15, 3
- glycogen degradation II: 15, 7
- starch biosynthesis: 15, 10
- NAD/NADP-NADH/NADPH cytosolic interconversion (yeast): 14, 2
- CMP phosphorylation: 14, 3
- Rubisco shunt: 14, 6
- PEPTIDOGLYCANSYN-PWY2: 14, 10
- TCA cycle II (plants and fungi): 14, 5
- purine ribonucleosides degradation: 14, 4
- xyloglucan degradation II (exoglucanase): 14, 4
- 8-amino-7-oxononanoate biosynthesis IV: 14, 2
- purine deoxyribonucleosides salvage: 13, 1
- TCA cycle VIII (Chlamydia): 13, 3
- formaldehyde assimilation III (dihydroxyacetone cycle): 13, 7
- methylerythritol phosphate pathway I: 13, 8
- methylerythritol phosphate pathway II: 13, 8
- xanthine and xanthosine salvage: 13, 3
- nucleoside and nucleotide degradation (archaea): 13, 2
- pyrimidine deoxyribonucleotide phosphorylation: 12, 1
- Entner-Doudoroff pathway II (non-phosphorylative): 12, 5
- UDP-N-acetyl-D-galactosamine biosynthesis II: 12, 6
- sucrose degradation III (sucrose invertase): 12, 10
- sucrose degradation II (sucrose synthase): 12, 4
- sucrose degradation IV (sucrose phosphorylase): 12, 4
- Calvin-Benson-Bassham cycle: 12, 7
- seleno-amino acid biosynthesis (plants): 12, 3
- muropeptide degradation: 12, 1
- glutathione degradation (DUG pathway-yeast): 12, 1
- N10-formyl-tetrahydrofolate biosynthesis: 12, 5
- folate transformations II: 12, 5
- starch degradation V: 12, 5
- guanosine nucleotides degradation III: 12, 3
- salinosporamide A biosynthesis: 12, 3
- fatty acid biosynthesis initiation I: 12, 4
- NAD phosphorylation and dephosphorylation: 11, 2
- C4 photosynthetic carbon assimilation cycle, PEPCK type: 11, 5
- UDP-N-acetyl-D-glucosamine biosynthesis II: 11, 5
- FOLATE-SYN-GS1: 11, 3
- D-galacturonate degradation I: 11, 7
- mandelate degradation I: 11, 3
- adenine and adenosine salvage I: 11, 2
- arsenic detoxification (mammals): 11, 2
- inosine 5'-phosphate degradation: 11, 2
- adenine and adenosine salvage III: 11, 2
- adenine and adenosine salvage V: 11, 2
- guanine and guanosine salvage: 11, 2
- fluoroacetate and fluorothreonine biosynthesis: 11, 2
- purine deoxyribonucleosides degradation II: 11, 2
- purine deoxyribonucleosides degradation I: 11, 2
- adenosine nucleotides degradation II: 11, 2
- pyridine nucleotide cycling (plants): 10, 4
- C4 photosynthetic carbon assimilation cycle, NAD-ME type: 10, 4
- purine nucleobases degradation II (anaerobic): 10, 7
- UDP-N-acetylmuramoyl-pentapeptide biosynthesis I (meso-diaminopimelate containing): 10, 8
- D-galactose degradation I (Leloir pathway): 10, 4
- sucrose degradation V (sucrose alpha-glucosidase): 10, 9
- dTMP de novo biosynthesis (mitochondrial): 10, 4
- glycogen biosynthesis I (from ADP-D-Glucose): 10, 7
- glycogen biosynthesis III (from alpha-maltose 1-phosphate): 10, 4
- L-leucine biosynthesis: 10, 6
- starch degradation I: 9, 6
- EXC-STARCH-N27: 9, 20
- NAD de novo biosynthesis I (from aspartate): 9, 4
- L-arginine biosynthesis II (acetyl cycle): 9, 8
- UDP-N-acetylmuramoyl-pentapeptide biosynthesis II (lysine-containing): 9, 7
- formaldehyde assimilation I (serine pathway): 9, 7
- starch degradation III: 9, 8
- L-histidine biosynthesis: 9, 9
- L-leucine degradation I: 9, 3
- reductive TCA cycle II: 9, 3
- polyhydroxybutanoate biosynthesis: 9, 2
- ethylmalonyl-CoA pathway: 9, 2
- (R)- and (S)-3-hydroxybutanoate biosynthesis (engineered): 9, 2
- 4-oxopentanoate degradation: 9, 2
- PWY-8425: 9, 2
- PWY66-429: 9, 3
- pyruvate fermentation to (R)-acetoin I: 8, 2
- NAD salvage pathway I (PNC VI cycle): 8, 3
- L-proline biosynthesis I: 8, 3
- glucose and glucose-1-phosphate degradation: 8, 4
- trehalose degradation V: 8, 4
- GDP-glucose biosynthesis: 8, 4
- glyoxylate cycle: 8, 3
- TCA cycle III (animals): 8, 3
- UDP-N-acetyl-D-glucosamine biosynthesis I: 8, 3
- UDP-N-acetylmuramoyl-pentapeptide biosynthesis III (meso-diaminopimelate containing): 8, 6
- pentose phosphate pathway (non-oxidative branch) II: 8, 4
- hydrogen sulfide biosynthesis II (mammalian): 8, 3
- glucosylglycerol biosynthesis: 8, 6
- dTDP-L-rhamnose biosynthesis: 8, 4
- 4-deoxy-L-threo-hex-4-enopyranuronate degradation: 8, 5
- m-cresol degradation: 8, 3
- 2,5-xylenol and 3,5-xylenol degradation: 8, 3
- BAI-PWY: 8, 8
- pyruvate fermentation to (S)-acetoin: 7, 2
- pyruvate fermentation to (R)-acetoin II: 7, 2
- NAD(P)/NADPH interconversion: 7, 1
- L-arginine biosynthesis III (via N-acetyl-L-citrulline): 7, 8
- coenzyme M biosynthesis II: 7, 1
- (R)-cysteate degradation: 7, 1
- L-aspartate degradation I: 7, 1
- L-aspartate biosynthesis: 7, 1
- L-glutamate degradation II: 7, 1
- L-aspartate degradation II: 7, 1
- sulfolactate degradation III: 7, 1
- L-lysine biosynthesis I: 7, 8
- L-lysine biosynthesis VI: 7, 8
- TRPSYN-PWY2: 7, 6
- glutathione-mediated detoxification II: 7, 2
- glutathione-mediated detoxification I: 7, 2
- glucosinolate biosynthesis from homomethionine: 7, 2
- glucosinolate biosynthesis from phenylalanine: 7, 2
- glucosinolate biosynthesis from tryptophan: 7, 2
- glucosinolate biosynthesis from tyrosine: 7, 2
- felinine and 3-methyl-3-sulfanylbutan-1-ol biosynthesis: 7, 2
- S-(6-hydroxy-4-methylhexan-4-yl)-L-cysteinylglycine degradation: 7, 2
- glucosinolate biosynthesis from dihomomethionine: 7, 2
- glucosinolate biosynthesis from trihomomethionine: 7, 2
- glucosinolate biosynthesis from tetrahomomethionine: 7, 2
- glucosinolate biosynthesis from pentahomomethionine: 7, 2
- glucosinolate biosynthesis from hexahomomethionine: 7, 2
- D-arabinose degradation I: 7, 8
- petroselinate biosynthesis: 7, 3
- NAD salvage pathway II (PNC IV cycle): 6, 2
- NAD phosphorylation and transhydrogenation: 6, 1
- PWY-8148: 6, 1
- NAD salvage pathway V (PNC V cycle): 6, 2
- NAD de novo biosynthesis IV (anaerobic): 6, 4
- NAD de novo biosynthesis III: 6, 4
- (S)-lactate fermentation to propanoate, acetate and hydrogen: 6, 4
- 2'-deoxy-alpha-D-ribose 1-phosphate degradation: 6, 5
- L-citrulline biosynthesis: 6, 3
- L-lysine biosynthesis III: 6, 5
- THRBIOSYN-GS: 6, 6
- L-lysine biosynthesis II: 6, 7
- L-tryptophan biosynthesis: 6, 6
- PWY-8086-GS: 6, 3
- pyruvate fermentation to butanol I: 6, 3
- UDP-N-acetyl-D-galactosamine biosynthesis III: 6, 2
- L-cysteine biosynthesis III (from L-homocysteine): 6, 2
- tetrahydrofolate biosynthesis: 6, 2
- uracil degradation I (reductive): 6, 4
- thymine degradation: 6, 4
- D-fructuronate degradation: 6, 6
- 3,6-anhydro-alpha-L-galactopyranose degradation: 6, 4
- biotin-carboxyl carrier protein assembly: 6, 3
- L-isoleucine degradation I: 6, 1
- L-valine degradation I: 6, 1
- lactose degradation III: 6, 4
- PWY-8187: 6, 1
- 1,3-dimethylbenzene degradation to 3-methylbenzoate: 6, 3
- 1,4-dimethylbenzene degradation to 4-methylbenzoate: 6, 3
- 3-chlorotoluene degradation II: 6, 3
- benzoate biosynthesis II (CoA-independent, non-beta-oxidative): 6, 3
- salicin biosynthesis: 6, 3
- D-phenylglycine degradation: 6, 3
- toluene degradation to benzoate: 6, 3
- ethylene glycol degradation: 6, 6
- pyrimidine deoxyribonucleosides degradation: 6, 2
- bile acids deconjugation: 6, 1
- cob(II)yrinate a,c-diamide biosynthesis II (late cobalt incorporation): 6, 3
- cob(II)yrinate a,c-diamide biosynthesis I (early cobalt insertion): 6, 4
- bile acid 7alpha-dehydroxylation: 6, 8
- bile acid 7beta-dehydroxylation: 6, 8
- adenosine ribonucleotides de novo biosynthesis: 5, 2
- NAD biosynthesis from 2-amino-3-carboxymuconate semialdehyde: 5, 3
- L-threonine degradation V: 5, 3
- glycine betaine degradation I: 5, 3
- glycine betaine degradation III: 5, 3
- trehalose degradation I (low osmolarity): 5, 3
- nicotine biosynthesis: 5, 3
- peptidoglycan recycling I: 5, 3
- UMP biosynthesis III: 5, 6
- UMP biosynthesis I: 5, 6
- UMP biosynthesis II: 5, 6
- L-arginine biosynthesis IV (archaebacteria): 5, 5
- ARGSYN-SUCC-PWY: 5, 6
- ethylene glycol biosynthesis (engineered): 5, 3
- L-cysteine biosynthesis I: 5, 3
- streptomycin biosynthesis: 5, 2
- UDP-alpha-D-glucose biosynthesis I: 5, 2
- CDP-6-deoxy-D-gulose biosynthesis: 5, 2
- diethylphosphate degradation: 5, 1
- Entner-Doudoroff shunt: 5, 4
- L-arginine degradation VI (arginase 2 pathway): 5, 1
- L-proline biosynthesis III: 5, 1
- 3-hydroxypropanoate cycle: 5, 3
- 3-hydroxypropanoate/4-hydroxybutanate cycle: 5, 3
- L-rhamnose degradation I: 5, 3
- inulin degradation: 5, 3
- adenosine deoxyribonucleotides de novo biosynthesis II: 5, 2
- adenosine deoxyribonucleotides de novo biosynthesis: 5, 2
- starch degradation II: 5, 4
- peptidoglycan maturation (meso-diaminopimelate containing): 5, 1
- fatty acid beta-oxidation II (peroxisome): 5, 1
- fatty acid beta-oxidation VI (peroxisome): 5, 1
- fatty acid beta-oxidation V (unsaturated, odd number, di-isomerase-dependent): 5, 1
- 6-gingerol analog biosynthesis (engineered): 5, 1
- methyl ketone biosynthesis (engineered): 5, 1
- fatty acid beta-oxidation (peroxisome, yeast): 5, 1
- oleate beta-oxidation (isomerase-dependent, yeast): 5, 1
- 10-cis-heptadecenoyl-CoA degradation (yeast): 5, 1
- 10-trans-heptadecenoyl-CoA degradation (reductase-dependent, yeast): 5, 1
- 9-cis, 11-trans-octadecadienoyl-CoA degradation (isomerase-dependent, yeast): 5, 1
- jasmonic acid biosynthesis: 5, 1
- propanoyl-CoA degradation II: 5, 1
- docosahexaenoate biosynthesis III (6-desaturase, mammals): 5, 1
- (4Z,7Z,10Z,13Z,16Z)-docosapentaenoate biosynthesis (6-desaturase): 5, 1
- crotonyl-CoA/ethylmalonyl-CoA/hydroxybutyryl-CoA cycle (engineered): 5, 1
- urea cycle: 4, 4
- L-threonine degradation I: 4, 5
- L-asparagine biosynthesis III (tRNA-dependent): 4, 2
- mycolyl-arabinogalactan-peptidoglycan complex biosynthesis: 4, 3
- L-homoserine biosynthesis: 4, 4
- seleno-amino acid detoxification and volatilization I: 4, 2
- seleno-amino acid detoxification and volatilization III: 4, 2
- L-methionine degradation II: 4, 2
- dimethyl sulfide biosynthesis from methionine: 4, 2
- 4-hydroxybenzoate biosynthesis I (eukaryotes): 4, 1
- L-tyrosine biosynthesis I: 4, 3
- L-phenylalanine biosynthesis I: 4, 2
- traumatin and (Z)-3-hexen-1-yl acetate biosynthesis: 4, 1
- erythritol biosynthesis I: 4, 1
- erythritol biosynthesis II: 4, 1
- GDP-mannose biosynthesis: 4, 1
- 1,5-anhydrofructose degradation: 4, 1
- D-sorbitol biosynthesis I: 4, 1
- sucrose biosynthesis III: 4, 1
- formaldehyde oxidation I: 4, 1
- putrescine degradation I: 4, 4
- photorespiration: 4, 2
- photorespiration II: 4, 4
- photorespiration III: 4, 2
- folate transformations I: 4, 2
- sedoheptulose bisphosphate bypass: 4, 2
- all-trans-farnesol biosynthesis: 4, 1
- bisabolene biosynthesis (engineered): 4, 1
- beta-D-glucuronide and D-glucuronate degradation: 4, 2
- pectin degradation II: 4, 2
- methylglyoxal degradation VI: 4, 3
- L-lactaldehyde degradation (anaerobic): 4, 3
- FUCDEGRA-NP: 4, 3
- pyridoxal 5'-phosphate biosynthesis I: 4, 4
- ISOBILE-BIOSYN: 4, 2
- adenosylcobalamin biosynthesis from adenosylcobinamide-GDP I: 4, 2
- adeninyl adenosylcobamide biosynthesis from adenosylcobinamide-GDP: 4, 2
- 2-methyladeninyl adenosylcobamide biosynthesis from adenosylcobinamide-GDP: 4, 2
- 5-methoxy-6-methylbenzimidazolyl adenosylcobamide biosynthesis from adenosylcobinamide-GDP: 4, 2
- 5-methoxybenzimidazolyl adenosylcobamide biosynthesis from adenosylcobinamide-GDP: 4, 2
- 5-methylbenzimidazolyl adenosylcobamide biosynthesis from adenosylcobinamide-GDP: 4, 2
- 5-hydroxybenzimidazolyl adenosylcobamide biosynthesis from adenosylcobinamide-GDP: 4, 2
- benzimidazolyl adenosylcobamide biosynthesis from adenosylcobinamide-GDP: 4, 2
- ferulate and sinapate biosynthesis: 4, 3
- superoxide radicals degradation: 3, 1
- methanol oxidation to formaldehyde IV: 3, 1
- PWY2: 3, 1
- tetrapyrrole biosynthesis I (from glutamate): 3, 3
- molybdenum cofactor biosynthesis: 3, 19
- ATP biosynthesis: 3, 13
- reductive acetyl coenzyme A pathway I (homoacetogenic bacteria): 3, 3
- ARGDEGRAD-PWY2: 3, 2
- lactate fermentation to acetate, CO2 and hydrogen (Desulfovibrionales): 3, 3
- C4 photosynthetic carbon assimilation cycle, NADP-ME type: 3, 3
- methylgallate degradation: 3, 3
- protocatechuate degradation I (meta-cleavage pathway): 3, 3
- L-serine degradation: 3, 2
- PWY-8443: 3, 4
- 2-deoxy-D-ribose degradation I: 3, 3
- L-ornithine biosynthesis II: 3, 2
- L-Ndelta-acetylornithine biosynthesis: 3, 2
- 4-aminobutanoate degradation V: 3, 2
- glutaminyl-tRNAgln biosynthesis via transamidation: 3, 2
- L-ornithine biosynthesis I: 3, 3
- D-galactose detoxification: 3, 1
- UDP-alpha-D-galactose biosynthesis: 3, 1
- trehalose degradation II (cytosolic): 3, 2
- trehalose degradation IV: 3, 2
- purine nucleobases degradation I (anaerobic): 3, 3
- reductive glycine pathway of autotrophic CO2 fixation: 3, 2
- L-lysine degradation I: 3, 1
- L-lysine degradation X: 3, 1
- dipicolinate biosynthesis: 3, 3
- L-homocysteine biosynthesis: 3, 3
- S-methyl-5-thio-alpha-D-ribose 1-phosphate degradation II: 3, 3
- S-methyl-5-thio-alpha-D-ribose 1-phosphate degradation III: 3, 3
- L-phenylalanine degradation II (anaerobic): 3, 1
- L-phenylalanine degradation IV (mammalian, via side chain): 3, 1
- L-phenylalanine degradation VI (Stickland reaction): 3, 1
- mannitol cycle: 3, 1
- D-sorbitol degradation I: 3, 1